Riboflavin metabolism in Capnocytophaga ochracea DSM 7271
Subsystem of 521097.5 (emmamglass/Bacterial_Pathogens_GENRE_Database), a genome-scale metabolic model of Capnocytophaga ochracea DSM 7271. It holds 10 reactions and 11 genes.
The model file names no subsystems; reactions are grouped by the subsystem or pathway that their identifiers have in BiGG, VMH, KEGG or MetaCyc, so a group may be only a fragment of its pathway.
Identifiers like coc:Coch_1847 are KEGG genes, often of other species, which seem to stand in for this genome's matching genes.

1. 3,4-Dihydroxy-2-butanone 4-phosphate synthase, EC 4.1.99.12
   D-Ribulose5-phosphate => Formate + 3-4-dihydroxy-2-butanone4-phosphate + H+  (cytosol)
   Genes: coc:Coch_1847

2. 5-amino-6-(D-ribitylamino)uracil butanedionetransferase, EC 2.5.1.78
   4--1-D-Ribitylamino-5-aminouracil + 3-4-dihydroxy-2-butanone4-phosphate => 6-7-Dimethyl-8--1-D-ribityllumazine + 2 H2O + Phosphate + H+  (cytosol)
   Genes: coc:Coch_0325

3. 6,7-Dimethyl-8-(1-D-ribityl)lumazine:6,7-dimethyl-8-(1-D-ribityl), EC 2.5.1.9
   H+ + 2 6-7-Dimethyl-8--1-D-ribityllumazine => Riboflavin + 4--1-D-Ribitylamino-5-aminouracil  (cytosol)
   Genes: coc:Coch_0394

4. ATP:riboflavin 5'-phosphotransferase, EC 2.7.1.26
   ATP + Riboflavin <=> ADP + FMN  (cytosol)
   Genes: coc:Coch_1375 or sbr:SY1_23010

5. Fmn Hydrolase, EC 3.1.3.-, 3.1.3.102, 3.1.3.2
   FMN + H2O => Riboflavin + Phosphate + H+  (cytosol)
   Genes: cil:EG358_13695 or coc:Coch_0690

6. ATP:FMN adenylyltransferase, EC 2.7.7.2
   ATP + FMN => PPi + FAD  (cytosol)
   Genes: coc:Coch_1375 or sbr:SY1_23010

7. GTP 7,8-8,9-dihydrolase (diphosphate-forming), EC 3.5.4.25
   GTP + 3 H2O => PPi + 2,5-Diamino-6-(5'-phosphoribosylamino)-4-pyrimidineone + Formate + 3 H+  (cytosol)
   Genes: coc:Coch_1847 or arn:CGK93_10245 or pgb:H744_1c1221

8. 2,5-Diamino-6-hydroxy-4-(5-phosphoribosylamino)-pyrimidine 2-aminohydrolase, EC 3.5.4.26
   H2O + H+ + 2,5-Diamino-6-(5'-phosphoribosylamino)-4-pyrimidineone => 5-Amino-6--5-phosphoribosylaminouracil + NH3  (cytosol)
   Genes: coc:Coch_0515

9. 5-Amino-6-(5-Phosphoribitylamino)Uracil:Nadp+ 1'-Oxidoreductase, EC 1.1.1.193
   5-Amino-6--5-phosphoribitylaminouracil + NADP <=> NADPH + H+ + 5-Amino-6--5-phosphoribosylaminouracil  (cytosol)
   Genes: coc:Coch_0515

10. 5-amino-6-(5-phosphoribitylamino)uracil phosphatase, EC 3.1.3.-, 3.1.3.104
   H2O + 5-Amino-6--5-phosphoribitylaminouracil => 4--1-D-Ribitylamino-5-aminouracil + Phosphate  (cytosol)
   Genes: cil:EG358_13695 or bsu:BSU11140